# Cardiolipin Biosynthesis CL(8:0/13:0/14:0/24:0) (SMP0668777)

Organism: Rattus norvegicus
Category: Metabolite Pathway / Metabolic
Propagated by homology from SMP0227555

## Description
Cardiolipin (CL) is an important component of the inner mitochondrial membrane where it constitutes about 20% of the total lipid composition. It is essential for the optimal function of numerous enzymes that are involved in mitochondrial energy metabolism (Wikipedia). Cardiolipin biosynthesis occurs mainly in the mitochondria, but there also exists an alternative synthesis route for CDP-diacylglycerol that takes place in the endoplasmic reticulum. This second route may supplement this pathway. All membrane-localized enzymes are coloured dark green in the image. First, dihydroxyacetone phosphate (or glycerone phosphate) from glycolysis is used by the cytosolic enzyme glycerol-3-phosphate dehydrogenase [NAD(+)] to synthesize sn-glycerol 3-phosphate. Second, the mitochondrial outer membrane enzyme glycerol-3-phosphate acyltransferase esterifies an acyl-group to the sn-1 position of sn-glycerol 3-phosphate to form 1-acyl-sn-glycerol 3-phosphate (lysophosphatidic acid or LPA). Third, the enzyme 1-acyl-sn-glycerol-3-phosphate acyltransferase converts LPA into phosphatidic acid (PA or 1,2-diacyl-sn-glycerol 3-phosphate) by esterifying an acyl-group to the sn-2 position of the glycerol backbone. PA is then transferred to the inner mitochondrial membrane to continue cardiolipin synthesis. Fourth, magnesium-dependent phosphatidate cytidylyltransferase catalyzes the conversion of PA into CDP-diacylglycerol. Fifth, CDP-diacylglycerol--glycerol-3-phosphate 3-phosphatidyltransferase synthesizes phosphatidylglycerophosphate (PGP). Sixth, phosphatidylglycerophosphatase and protein-tyrosine phosphatase dephosphorylates PGP to form phosphatidylglycerol (PG). Last, cardiolipin synthase catalyzes the synthesis of cardiolipin by transferring a phosphatidyl group from a second CDP-diacylglycerol to PG. It requires a divalent metal cation cofactor.

## References
PMID 15057822, PMID 22673903, PMID 15489334, PMID 15632090